Phenylalanine, tyrosine and tryptophan biosynthesis in Yarrowia lipolytica
Subsystem of Genome-scale model of Yarrowia lipolytica W29 (yhong075-sketch/iyali26_gem), a genome-scale metabolic model of Yarrowia lipolytica. It holds 26 reactions and 20 genes.

- H2O + D-erythrose 4-phosphate + phosphoenolpyruvate → 7-phospho-2-dehydro-3-deoxy-D-arabino-heptonic acid + phosphate + 3 H+_p+1 in the mitochondria. 2-deoxy-D-arabino-heptulosonate 7-phosphate synthetase (EC 2.5.1.54), encoded by YALI1_B26153g [YALI1B26153g] or YALI1_C09308g [YALI1C09308g]. Rhea 14717, 14718; KEGG R01826; MetaNetX MNXR97218. Closed in the default model.
- H2O + D-erythrose 4-phosphate + phosphoenolpyruvate → phosphate + 7-phospho-2-dehydro-3-deoxy-D-arabino-heptonic acid + 3 H+_p+1 in the cytoplasm. 3-deoxy-D-arabino-heptulosonate 7-phosphate synthetase (EC 2.5.1.54), encoded by YALI1_B26153g [YALI1B26153g] or YALI1_B29243g [YALI1B29243g] or YALI1_C09308g [YALI1C09308g]. Rhea 14717, 14718; KEGG R01826; MetaNetX MNXR97218.
- 7-phospho-2-dehydro-3-deoxy-D-arabino-heptonic acid + 3 H+_p+1 → phosphate + 3-dehydroquinate in the cytoplasm. 3-dehydroquinate synthase (EC 4.2.3.4), encoded by COBRAProtein41 [YALI1F16984g]. Rhea 21968, 21969; KEGG R03083; MetaNetX MNXR153354.
- 3-dehydroquinate → H2O + 3-dehydroshikimate in the cytoplasm. 3-dehydroquinate dehydratase (EC 4.2.1.10, 1.1.1.25, 2.5.1.19, 2.7.1.71, 4.2.3.4), encoded by COBRAProtein41 [YALI1F16984g]. MetaNetX MNXR136561.
- H+_p+1 + NADPH + 3-dehydroshikimate → NADP(+)_C21H28N7O17P3 + shikimate in the cytoplasm. shikimate dehydrogenase (EC 1.1.1.25), encoded by COBRAProtein41 [YALI1F16984g]. Rhea 17737, 17738; KEGG R02413; MetaNetX MNXR104378.
- NADP(+)_C21H28N7O17P3 + prephenate → NADPH + CO2 + 3-(4-hydroxyphenyl)pyruvate + H+_p+1 in the cytoplasm. prephenate dehydrogenase (NADP) (EC 1.3.1.13, 1.3.1.78), encoded by YALI1_F23441g [YALI1F23441g] or YALI1_E11370g [YALI1E11370g]. Rhea 21640, 21641; KEGG R01730; MetaNetX MNXR146106.
- PRPP + anthranilate + 2 H+_p+1 → diphosphate + N-(5-phospho-beta-D-ribosyl)anthranilate in the cytoplasm. anthranilate phosphoribosyltransferase (EC 2.4.2.18), encoded by YALI1_D35787g [YALI1D35787g]. Rhea 11768, 11769; KEGG R01073; MetaNetX MNXR190678.
- N-(5-phospho-beta-D-ribosyl)anthranilate + 3 H+_p+1 → 1-(2-carboxyphenylamino)-1-deoxy-D-ribulose 5-phosphate in the cytoplasm. phosphoribosylanthranilate isomerase (EC 5.3.1.24), encoded by YALI1_B10130g [YALI1B10130g]. Rhea 21540, 21541; KEGG R03509; MetaNetX MNXR103156.
- 1-(2-carboxyphenylamino)-1-deoxy-D-ribulose 5-phosphate → 2 H+_p+1 + H2O + CO2 + 1-C-(indol-3-yl)glycerol 3-phosphate in the cytoplasm. indole-3-glycerol-phosphate synthase (EC 4.1.1.48, 4.1.3.27), encoded by YALI1_D13963g [YALI1D13963g]. Rhea 23476, 23477; KEGG R03508; MetaNetX MNXR145290.
- 5-O-(1-carboxyvinyl)-3-phosphoshikimic acid + 4 H+_p+1 → phosphate + chorismate in the cytoplasm. chorismate synthase (EC 4.2.3.5), encoded by YALI1_D22237g [YALI1D22237g]. Rhea 21020, 21021; KEGG R01714; MetaNetX MNXR96709.
- chorismate + L-glutamine → pyruvate + L-glutamate + anthranilate in the cytoplasm. anthranilate synthase (EC 4.1.3.27, 4.1.1.48), encoded by YALI1_E17754g [YALI1E17754g] and YALI1_D13963g [YALI1D13963g]. Rhea 21732, 21733; KEGG R00986; MetaNetX MNXR95843.
- pyruvate + L-phenylalanine ⇌ L-alanine + keto-phenylpyruvate + H+_p+1 in the cytoplasm. phenylalanine transaminase (EC 2.6.1.1, 2.6.1.5, 2.6.1.57, 2.6.1.9), encoded by YALI1_C06681g [YALI1C06681g]. Rhea 25152, 25153; KEGG R00694; MetaNetX MNXR126234.
- 2-oxoglutarate + L-phenylalanine ⇌ L-glutamate + keto-phenylpyruvate + H+_p+1 in the cytoplasm. phenylalanine transaminase (EC 2.6.1.5, 2.6.1.57), encoded by YALI1_E24922g [YALI1E24922g]. Rhea 25152, 25153; KEGG R00694; MetaNetX MNXR126234.
- H2O + 4-fumaryl-acetoacetate + H+_p+1 → fumarate + acetoacetate in the cytoplasm. fumarylacetoacetase (EC 3.7.1.2), encoded by COBRAProtein978 [YALI1D36215g]. Rhea 10244, 10245; KEGG R01364; MetaNetX MNXR99706.
- L-glutamate + 3-(4-hydroxyphenyl)pyruvate ⇌ 2-oxoglutarate + L-tyrosine in the cytoplasm. tyrosine transaminase (EC 2.6.1.5, 2.6.1.57), encoded by YALI1_E24922g [YALI1E24922g]. Rhea 15093, 15094; KEGG R00734; MetaNetX MNXR105000.
- L-alanine + 3-(4-hydroxyphenyl)pyruvate ⇌ pyruvate + L-tyrosine in the cytoplasm. tyrosine transaminase (EC 2.6.1.12, 2.6.1.58), encoded by YALI1_C06681g [YALI1C06681g]. KEGG R09254; MetaNetX MNXR112689.
- L-tryptophan + keto-phenylpyruvate → L-phenylalanine + indole-3-pyruvate in the cytoplasm. tryptophan transaminase (EC 2.6.1.27), encoded by YALI1_C06681g [YALI1C06681g]. Rhea 14093, 14094; KEGG R00684; MetaNetX MNXR146599.
- chorismate → prephenate in the cytoplasm. chorismate mutase (EC 5.4.99.5), encoded by YALI1_E20751g [YALI1E20751g]. Rhea 13897, 13898; KEGG R01715; MetaNetX MNXR153200.
- prephenate → H+_p+1 + H2O + CO2 + keto-phenylpyruvate in the cytoplasm. prephenate dehydratase (EC 4.2.1.51), encoded by YALI1_B22549g [YALI1B22549g]. Rhea 21648, 21649; KEGG R01373; MetaNetX MNXR151441.
- L-serine + 1-C-(indol-3-yl)glycerol 3-phosphate → H2O + glyceraldehyde 3-phosphate + L-tryptophan in the cytoplasm. tryptophan synthase (indoleglycerol phosphate) (EC 4.2.1.20), encoded by YALI1_F32232g [YALI1F32232g]. MetaNetX MNXR146413.
- oxygen + 3-(4-hydroxyphenyl)pyruvate → CO2 + homogentisate + H+_p+1 in the cytoplasm. 4-hydroxyphenylpyruvate dioxygenase (EC 1.13.11.27), encoded by COBRAProtein977 [YALI1B28454g]. Rhea 16189, 16190; KEGG R02521; MetaNetX MNXR94843.
- oxygen + homogentisate → H+_p+1 + 4-maleyl-acetoacetate in the cytoplasm. homogentisate 1,2-dioxygenase (EC 1.13.11.5), no gene assigned. Rhea 15449, 15450; KEGG R02519; MetaNetX MNXR100628.
- 4-maleyl-acetoacetate ⇌ 4-fumaryl-acetoacetate in the cytoplasm. maleylacetoacetate isomerase (EC 5.2.1.2), no gene assigned. Rhea 14817, 14818; KEGG R03181; MetaNetX MNXR101325.
- ATP + shikimate → 3 H+_p+1 + 3-phosphoshikimic acid + ADP in the cytoplasm. shikimate kinase (EC 2.7.1.71), encoded by COBRAProtein41 [YALI1F16984g]. Rhea 13121, 13122; KEGG R02412; MetaNetX MNXR104379.
- phosphoenolpyruvate + 3-phosphoshikimic acid → phosphate + 5-O-(1-carboxyvinyl)-3-phosphoshikimic acid + H+_p+1 in the cytoplasm. 3-phosphoshikimate 1-carboxyvinyltransferase (EC 2.5.1.19), encoded by COBRAProtein41 [YALI1F16984g]. Rhea 21256, 21257; KEGG R03460; MetaNetX MNXR103226.
- L-glutamate + 3-(4-hydroxyphenyl)pyruvate → 2-oxoglutarate + L-tyrosine in the peroxisome. tyrosine transaminase (EC 2.6.1.5, 2.6.1.1), encoded by YALI1_B03198g [YALI1B03198g] or YALI1_F36966g [YALI1F36966g]. Rhea 15093, 15094; KEGG R00734; MetaNetX MNXR105000.

Genes: YALI1_B26153g, YALI1_C09308g, COBRAProtein41, YALI1_B29243g, YALI1_D35787g, YALI1_E17754g, YALI1_D13963g, YALI1_E20751g, YALI1_D22237g, YALI1_E24922g, YALI1_B10130g, YALI1_B22549g, YALI1_F23441g, YALI1_E11370g, YALI1_F32232g, YALI1_B03198g, YALI1_F36966g, YALI1_C06681g, COBRAProtein977, COBRAProtein978